Vitamin B6 metabolism in Corynebacterium ureicelerivorans
Subsystem of 401472.3 (emmamglass/ProbioticsAndWomensHealth), a genome-scale metabolic model of Corynebacterium ureicelerivorans. It holds 7 reactions and 4 genes.
The model file names no subsystems; reactions are grouped by the subsystem or pathway that their identifiers have in BiGG, VMH, KEGG or MetaCyc, so a group may be only a fragment of its pathway.
Identifiers like cuv:CUREI_03430 are KEGG genes, often of other species, which seem to stand in for this genome's matching genes.

reaction | equation | compartment | EC | gene rule | PMID
rxn03445_c: O-Phospho-4-hydroxy-L-threonine:2-oxoglutarate aminotransferase | 4-(Phosphonooxy)-threonine + 2-Oxoglutarate ⇌ 2-Oxo-3-hydroxy-4-phosphobutanoate + L-Glutamate | cytosol | 2.6.1.52 | cuv:CUREI_03430 | -
rxn38691_c: Rxnbwi-11.D | Pyridoxal + ATP ⇌ Pyridoxal phosphate + ADP + H+ | cytosol | 2.7.1.35 | cuv:CUREI_08595 | -
rxn38692_c: 2.7.1.35 (Plastidal) | Pyridoxol + ATP ⇌ Pyridoxine phosphate + ADP + H+ | cytosol | 2.7.1.-, 2.7.1.35 | cuv:CUREI_08595 | -
rxn38694_c: 2.7.1.35 (Plastidal) | PM + ATP ⇌ Pyridoxamine phosphate + ADP + H+ | cytosol | 2.7.1.35 | cuv:CUREI_08595 | -
rxn03951_c: NAD-dependent threonine 4-phosphate dehydrogenase | NAD + 4-(Phosphonooxy)-threonine ⇌ 2-Amino-3-oxo-4-phosphonooxybutyrate + NADH + H+ | cytosol | 1.1.1.262 | rhj:HZY79_12550 | -
rxn05116_c: rxn05116 | H+ + 2-Amino-3-oxo-4-phosphonooxybutyrate → 3-Amino-2-oxopropyl phosphate + CO2 | cytosol | - | rhj:HZY79_12550 | -
rxn03446_c: O-Phospho-4-hydroxy-L-threonine phospho-lyase (adding water) | H2O + 4-(Phosphonooxy)-threonine → 4-Hydroxy-L-threonine + Phosphate | cytosol | 4.2.3.1 | cuv:CUREI_08190 | -